Pathway: Biosynthesis of secondary metabolites - Phaeodactylum tricornutum (part 1 of 3)
KEGG pathway pti01110
Organism: Phaeodactylum tricornutum (Eukaryotes > Protists > Stramenopiles > Diatoms)
Derived from the reference map by orthology, which does not show that the pathway is active here.
Class: Pathway map

Tocopherol/tocotorienol biosynthesis, homogentisate + phytyl/geranylgeranyl-PP => tocopherol/tocotorienol (module M00112, complete in this genome)
(1) Phytyl diphosphate + Homogentisate <=> 2-Methyl-6-phytylquinol. Phytyl diphosphate + Homogentisate <=> 2-Methyl-6-phytylquinol + Diphosphate + CO2 (R07500, EC 2.5.1.115). Catalysed by homogentisate phytyltransferase / homogentisate geranylgeranyltransferase: PHATRDRAFT_47601.
(2) 2-Methyl-6-phytylquinol <=> 2,3-Dimethyl-5-phytylquinol. 2-Methyl-6-phytylquinol + S-Adenosyl-L-methionine <=> 2,3-Dimethyl-5-phytylquinol + S-Adenosyl-L-homocysteine (R07501, EC 2.1.1.295). Catalysed by MPBQ/MSBQ methyltransferase: PHATR_33530.
(3) 2,3-Dimethyl-5-phytylquinol <=> gamma-Tocopherol (R07502, EC 5.5.1.24). Catalysed by tocopherol cyclase: VTE1 (PHATRDRAFT_bd1025).
(4) gamma-Tocopherol <=> alpha-Tocopherol. S-Adenosyl-L-methionine + gamma-Tocopherol <=> S-Adenosyl-L-homocysteine + alpha-Tocopherol (R07236, EC 2.1.1.95). Catalysed by tocopherol O-methyltransferase: TMT (PHATRDRAFT_20470).
(5) From the product of step 1: 2-Methyl-6-phytylquinol <=> delta-Tocopherol (R07503, EC 5.5.1.24). Catalysed by tocopherol cyclase: VTE1.
(6) delta-Tocopherol <=> beta-Tocopherol. delta-Tocopherol + S-Adenosyl-L-methionine <=> beta-Tocopherol + S-Adenosyl-L-homocysteine (R07504, EC 2.1.1.95). Catalysed by tocopherol O-methyltransferase: TMT.
(7) From the substrate of step 1: Geranylgeranyl diphosphate + Homogentisate <=> 6-Geranylgeranyl-2-methylbenzene-1,4-diol. Geranylgeranyl diphosphate + Homogentisate <=> Diphosphate + 6-Geranylgeranyl-2-methylbenzene-1,4-diol + CO2 (R10708, EC 2.5.1.116). Catalysed by homogentisate phytyltransferase / homogentisate geranylgeranyltransferase: PHATRDRAFT_47601.
(8) 6-Geranylgeranyl-2-methylbenzene-1,4-diol <=> 6-Geranylgeranyl-2,3-dimethylbenzene-1,4-diol. S-Adenosyl-L-methionine + 6-Geranylgeranyl-2-methylbenzene-1,4-diol <=> S-Adenosyl-L-homocysteine + 6-Geranylgeranyl-2,3-dimethylbenzene-1,4-diol (R10710, EC 2.1.1.295). Catalysed by MPBQ/MSBQ methyltransferase: PHATR_33530.
(9) 6-Geranylgeranyl-2,3-dimethylbenzene-1,4-diol <=> gamma-Tocotrienol. gamma-Tocotrienol <=> 6-Geranylgeranyl-2,3-dimethylbenzene-1,4-diol (R10624, EC 5.5.1.24). Catalysed by tocopherol cyclase: VTE1.
(10) gamma-Tocotrienol <=> alpha-Tocotrienol. S-Adenosyl-L-methionine + gamma-Tocotrienol <=> S-Adenosyl-L-homocysteine + alpha-Tocotrienol (R10491, EC 2.1.1.95). Catalysed by tocopherol O-methyltransferase: TMT.
(11) From the product of step 7: 6-Geranylgeranyl-2-methylbenzene-1,4-diol <=> delta-Tocotrienol. delta-Tocotrienol <=> 6-Geranylgeranyl-2-methylbenzene-1,4-diol (R10623, EC 5.5.1.24). Catalysed by tocopherol cyclase: VTE1.
(12) delta-Tocotrienol <=> beta-Tocotrienol. S-Adenosyl-L-methionine + delta-Tocotrienol <=> S-Adenosyl-L-homocysteine + beta-Tocotrienol (R10492, EC 2.1.1.95). Catalysed by tocopherol O-methyltransferase: TMT.

Heme biosynthesis, plants and bacteria, glutamate => heme (module M00121, complete in this genome)
(1) L-Glutamate <=> L-Glutamyl-tRNA(Glu). tRNA(Glu) + L-Glutamate + ATP <=> L-Glutamyl-tRNA(Glu) + Diphosphate + AMP (R05578, EC 6.1.1.17). Catalysed by glutamyl-tRNA synthetase: GluRS_1 (PHATRDRAFT_51430), GluRS_2 (PHATRDRAFT_52655).
(2) L-Glutamyl-tRNA(Glu) <=> (S)-4-Amino-5-oxopentanoate. L-Glutamyl-tRNA(Glu) + NADPH + H+ <=> (S)-4-Amino-5-oxopentanoate + tRNA(Glu) + NADP+ (R04109, EC 1.2.1.70). Catalysed by glutamyl-tRNA reductase: HemA (PHATRDRAFT_54134).
(3) (S)-4-Amino-5-oxopentanoate <=> 5-Aminolevulinate. 5-Aminolevulinate <=> (S)-4-Amino-5-oxopentanoate (R02272, EC 5.4.3.8). Catalysed by glutamate-1-semialdehyde 2,1-aminomutase: PHATRDRAFT_50966.
(4) 5-Aminolevulinate <=> Porphobilinogen. 2 5-Aminolevulinate <=> Porphobilinogen + 2 H2O (R00036, EC 4.2.1.24). Catalysed by porphobilinogen synthase: PHATRDRAFT_50723.
(5) Porphobilinogen <=> Hydroxymethylbilane. 4 Porphobilinogen + H2O <=> Hydroxymethylbilane + 4 Ammonia (R00084, EC 2.5.1.61). Catalysed by hydroxymethylbilane synthase: hemC (PHATRDRAFT_51811).
(6) Hydroxymethylbilane <=> Uroporphyrinogen III. Hydroxymethylbilane <=> Uroporphyrinogen III + H2O (R03165, EC 4.2.1.75). Catalysed by uroporphyrinogen-III synthase: HemD (PHATRDRAFT_44610).
(7) Uroporphyrinogen III <=> Coproporphyrinogen III. Uroporphyrinogen III <=> Coproporphyrinogen III + 4 CO2 (R03197, EC 4.1.1.37). Catalysed by uroporphyrinogen decarboxylase: hemE (PHATRDRAFT_16140), HemE_2 (PHATRDRAFT_19188).
(8) Coproporphyrinogen III <=> Protoporphyrinogen IX. Coproporphyrinogen III + Oxygen <=> Protoporphyrinogen IX + 2 CO2 + 2 H2O (R03220, EC 1.3.3.3). Catalysed by coproporphyrinogen III oxidase: HemF_3 (PHATRDRAFT_12186), HemF_1 (PHATRDRAFT_15068), HemF_2 (PHATR_10640).
(9) Protoporphyrinogen IX <=> Protoporphyrin. Protoporphyrinogen IX + 3 Oxygen <=> Protoporphyrin + 3 Hydrogen peroxide (R03222, EC 1.3.3.4). Catalysed by protoporphyrinogen/coproporphyrinogen III oxidase: PPO (PHATRDRAFT_31109).
(10) Protoporphyrin <=> Heme. Protoporphyrin + Fe2+ <=> Heme + 2 H+ (R00310, EC 4.98.1.1). Catalysed by protoporphyrin/coproporphyrin ferrochelatase: PHATRDRAFT_45357.

C5 isoprenoid biosynthesis, non-mevalonate pathway (module M00096, complete in this genome)
(1) D-Glyceraldehyde 3-phosphate + Pyruvate <=> 1-Deoxy-D-xylulose 5-phosphate. Pyruvate + D-Glyceraldehyde 3-phosphate <=> 1-Deoxy-D-xylulose 5-phosphate + CO2 (R05636, EC 2.2.1.7). Catalysed by 1-deoxy-D-xylulose-5-phosphate synthase: DXS (PHATRDRAFT_bd1689).
(2) 1-Deoxy-D-xylulose 5-phosphate <=> 2-C-Methyl-D-erythritol 4-phosphate. 2-C-Methyl-D-erythritol 4-phosphate + NADP+ <=> 1-Deoxy-D-xylulose 5-phosphate + NADPH + H+ (R05688, EC 1.1.1.267). Catalysed by 1-deoxy-D-xylulose-5-phosphate reductoisomerase: DXR (PHATRDRAFT_43204).
(3) 2-C-Methyl-D-erythritol 4-phosphate <=> 4-(Cytidine 5'-diphospho)-2-C-methyl-D-erythritol. 2-C-Methyl-D-erythritol 4-phosphate + CTP <=> 4-(Cytidine 5'-diphospho)-2-C-methyl-D-erythritol + Diphosphate (R05633, EC 2.7.7.60). Catalysed by 2-C-methyl-D-erythritol 4-phosphate cytidylyltransferase: PHATRDRAFT_21829.
(4) 4-(Cytidine 5'-diphospho)-2-C-methyl-D-erythritol <=> 2-Phospho-4-(cytidine 5'-diphospho)-2-C-methyl-D-erythritol. 4-(Cytidine 5'-diphospho)-2-C-methyl-D-erythritol + ATP <=> 2-Phospho-4-(cytidine 5'-diphospho)-2-C-methyl-D-erythritol + ADP (R05634, EC 2.7.1.148). Catalysed by 4-diphosphocytidyl-2-C-methyl-D-erythritol kinase: CMK (PHATRDRAFT_51700).
(5) 2-Phospho-4-(cytidine 5'-diphospho)-2-C-methyl-D-erythritol <=> 2-C-Methyl-D-erythritol 2,4-cyclodiphosphate. 2-Phospho-4-(cytidine 5'-diphospho)-2-C-methyl-D-erythritol <=> 2-C-Methyl-D-erythritol 2,4-cyclodiphosphate + CMP (R05637, EC 4.6.1.12). Catalysed by 2-C-methyl-D-erythritol 2,4-cyclodiphosphate synthase: PHATRDRAFT_56610.
(6) 2-C-Methyl-D-erythritol 2,4-cyclodiphosphate <=> 1-Hydroxy-2-methyl-2-butenyl 4-diphosphate. 2-C-Methyl-D-erythritol 2,4-cyclodiphosphate + 2 Reduced ferredoxin <=> 1-Hydroxy-2-methyl-2-butenyl 4-diphosphate + H2O + 2 Oxidized ferredoxin (R08689, EC 1.17.7.1). Catalysed by (E)-4-hydroxy-3-methylbut-2-enyl-diphosphate synthase: HDS (PHATRDRAFT_44955). Alternatively: 1-Hydroxy-2-methyl-2-butenyl 4-diphosphate + H2O + Oxidized flavodoxin <=> 2-C-Methyl-D-erythritol 2,4-cyclodiphosphate + Reduced flavodoxin (R10859, EC 1.17.7.3). Catalysed by (E)-4-hydroxy-3-methylbut-2-enyl-diphosphate synthase: HDS.
(7) 1-Hydroxy-2-methyl-2-butenyl 4-diphosphate <=> Isopentenyl diphosphate. 1-Hydroxy-2-methyl-2-butenyl 4-diphosphate + 2 Reduced ferredoxin + 2 H+ <=> Isopentenyl diphosphate + 2 Oxidized ferredoxin + H2O (R05884, EC 1.17.7.4). Catalysed by 4-hydroxy-3-methylbut-2-en-1-yl diphosphate reductase: HDR (PHATRDRAFT_50808).
(8) Isopentenyl diphosphate <=> Dimethylallyl diphosphate (R01123, EC 5.3.3.2). Catalysed by isopentenyl-diphosphate Delta-isomerase: PHATRDRAFT_12533, PHATRDRAFT_12972.

C10-C20 isoprenoid biosynthesis, bacteria (module M00364, complete in this genome)
(1) Dimethylallyl diphosphate + Isopentenyl diphosphate <=> Geranyl diphosphate. Dimethylallyl diphosphate + Isopentenyl diphosphate <=> Diphosphate + Geranyl diphosphate (R01658, EC 2.5.1.1). Catalysed by farnesyl diphosphate synthase: PHATRDRAFT_49325; geranylgeranyl diphosphate synthase, type III: PHATRDRAFT_47271; geranylgeranyl diphosphate synthase, type II: PHATRDRAFT_19000.
(2) Geranyl diphosphate + Isopentenyl diphosphate <=> trans,trans-Farnesyl diphosphate. Geranyl diphosphate + Isopentenyl diphosphate <=> Diphosphate + trans,trans-Farnesyl diphosphate (R02003, EC 2.5.1.10). Catalysed by farnesyl diphosphate synthase: PHATRDRAFT_49325; geranylgeranyl diphosphate synthase, type III: PHATRDRAFT_47271; geranylgeranyl diphosphate synthase, type II: PHATRDRAFT_19000.
(3) trans,trans-Farnesyl diphosphate + Isopentenyl diphosphate <=> Geranylgeranyl diphosphate. trans,trans-Farnesyl diphosphate + Isopentenyl diphosphate <=> Diphosphate + Geranylgeranyl diphosphate (R02061, EC 2.5.1.29). Catalysed by geranylgeranyl diphosphate synthase, type III: PHATRDRAFT_47271; geranylgeranyl diphosphate synthase, type II: PHATRDRAFT_19000.

Cysteine biosynthesis, serine => cysteine (module M00021, complete in this genome)
(1) L-Serine <=> O-Acetyl-L-serine. L-Serine + Acetyl-CoA <=> O-Acetyl-L-serine + CoA (R00586, EC 2.3.1.30). Catalysed by serine O-acetyltransferase: PHATR_46665.
(2) O-Acetyl-L-serine + Hydrogen sulfide <=> L-Cysteine. O-Acetyl-L-serine + Hydrogen sulfide <=> L-Cysteine + Acetate (R00897, EC 2.5.1.47). Catalysed by cysteine synthase: CysK (PHATRDRAFT_54915), CysK (PHATRDRAFT_bd542).

Valine/isoleucine biosynthesis, pyruvate => valine / 2-oxobutanoate => isoleucine (module M00019, partly present)
(1) Pyruvate <=> (S)-2-Acetolactate. (S)-2-Acetolactate + CO2 <=> 2 Pyruvate (R00226, EC 2.2.1.6). Catalysed by acetolactate synthase I/II/III large subunit: PHATRDRAFT_56476.
(2) (S)-2-Acetolactate <=> 3-Hydroxy-3-methyl-2-oxobutanoic acid (R05071, EC 1.1.1.86). Catalysed by ketol-acid reductoisomerase: PHATRDRAFT_30967, PHATRDRAFT_bd348.
(3) 3-Hydroxy-3-methyl-2-oxobutanoic acid <=> (R)-2,3-Dihydroxy-3-methylbutanoate. (R)-2,3-Dihydroxy-3-methylbutanoate + NADP+ <=> 3-Hydroxy-3-methyl-2-oxobutanoic acid + NADPH + H+ (R04440, EC 1.1.1.86). Catalysed by ketol-acid reductoisomerase: PHATRDRAFT_30967, PHATRDRAFT_bd348.
  Alternative to steps 2-3: (S)-2-Acetolactate => (R)-2,3-Dihydroxy-3-methylbutanoate. (R)-2,3-Dihydroxy-3-methylbutanoate + NADP+ <=> (S)-2-Acetolactate + NADPH + H+ (R04439, EC 1.1.1.86). Catalysed by ketol-acid reductoisomerase: PHATRDRAFT_30967, PHATRDRAFT_bd348.
(4) (R)-2,3-Dihydroxy-3-methylbutanoate <=> 3-Methyl-2-oxobutanoic acid. (R)-2,3-Dihydroxy-3-methylbutanoate <=> 3-Methyl-2-oxobutanoic acid + H2O (R04441, EC 4.2.1.9). Catalysed by dihydroxy-acid dehydratase: PHATRDRAFT_20547.
(5) 3-Methyl-2-oxobutanoic acid <=> L-Valine. L-Valine + 2-Oxoglutarate <=> 3-Methyl-2-oxobutanoic acid + L-Glutamate (R01214, EC 2.6.1.42). Catalysed by branched-chain amino acid aminotransferase: PHATRDRAFT_28585, PHATRDRAFT_32849, PHATRDRAFT_43697, PHATRDRAFT_50793.
(6) New starting compound: 2-Oxobutanoate <=> (S)-2-Aceto-2-hydroxybutanoate. Pyruvate + 2-Oxobutanoate <=> (S)-2-Aceto-2-hydroxybutanoate + CO2 (R08648, EC 2.2.1.6). Catalysed by acetolactate synthase I/II/III large subunit: PHATRDRAFT_56476.
(7) (S)-2-Aceto-2-hydroxybutanoate <=> (R)-3-Hydroxy-3-methyl-2-oxopentanoate (R05069, EC 1.1.1.86). Catalysed by ketol-acid reductoisomerase: PHATRDRAFT_30967, PHATRDRAFT_bd348.
(8) (R)-3-Hydroxy-3-methyl-2-oxopentanoate <=> (R)-2,3-Dihydroxy-3-methylpentanoate. (R)-2,3-Dihydroxy-3-methylpentanoate + NADP+ <=> (R)-3-Hydroxy-3-methyl-2-oxopentanoate + NADPH + H+ (R05068, EC 1.1.1.86). Catalysed by ketol-acid reductoisomerase: PHATRDRAFT_30967, PHATRDRAFT_bd348.
(9) (R)-2,3-Dihydroxy-3-methylpentanoate <=> (S)-3-Methyl-2-oxopentanoic acid. (R)-2,3-Dihydroxy-3-methylpentanoate <=> (S)-3-Methyl-2-oxopentanoic acid + H2O (R05070, EC 4.2.1.9). Catalysed by dihydroxy-acid dehydratase: PHATRDRAFT_20547.
(10) (S)-3-Methyl-2-oxopentanoic acid <=> L-Isoleucine. L-Isoleucine + 2-Oxoglutarate <=> (S)-3-Methyl-2-oxopentanoic acid + L-Glutamate (R02199, EC 2.6.1.42). Catalysed by branched-chain amino acid aminotransferase: PHATRDRAFT_28585, PHATRDRAFT_32849, PHATRDRAFT_43697, PHATRDRAFT_50793.

Histidine biosynthesis, PRPP => histidine (module M00026, partly present)
(1) 5-Phospho-alpha-D-ribose 1-diphosphate <=> 1-(5-Phospho-D-ribosyl)-ATP. 1-(5-Phospho-D-ribosyl)-ATP + Diphosphate <=> ATP + 5-Phospho-alpha-D-ribose 1-diphosphate (R01071, EC 2.4.2.17). Catalysed by ATP phosphoribosyltransferase: PHATRDRAFT_10025.
(2) 1-(5-Phospho-D-ribosyl)-ATP <=> Phosphoribosyl-AMP. 1-(5-Phospho-D-ribosyl)-ATP + H2O <=> Phosphoribosyl-AMP + Diphosphate (R04035, EC 3.6.1.31). Catalysed by phosphoribosyl-ATP pyrophosphohydrolase / phosphoribosyl-AMP cyclohydrolase / histidinol dehydrogenase: PHATR_3140.
(3) Phosphoribosyl-AMP <=> 5-(5-Phospho-D-ribosylaminoformimino)-1-(5-phosphoribosyl)-imidazole-4-carboxamide. Phosphoribosyl-AMP + H2O <=> 5-(5-Phospho-D-ribosylaminoformimino)-1-(5-phosphoribosyl)-imidazole-4-carboxamide (R04037, EC 3.5.4.19). Catalysed by phosphoribosyl-ATP pyrophosphohydrolase / phosphoribosyl-AMP cyclohydrolase / histidinol dehydrogenase: PHATR_3140.
(4) 5-(5-Phospho-D-ribosylaminoformimino)-1-(5-phosphoribosyl)-imidazole-4-carboxamide <=> N-(5'-Phospho-D-1'-ribulosylformimino)-5-amino-1-(5''-phospho-D-ribosyl)-4-imidazolecarboxamide (R04640, EC 5.3.1.16). Catalysed by phosphoribosylformimino-5-aminoimidazole carboxamide ribotide isomerase: PHATRDRAFT_50453.
(5) N-(5'-Phospho-D-1'-ribulosylformimino)-5-amino-1-(5''-phospho-D-ribosyl)-4-imidazolecarboxamide <=> D-erythro-1-(Imidazol-4-yl)glycerol 3-phosphate. N-(5'-Phospho-D-1'-ribulosylformimino)-5-amino-1-(5''-phospho-D-ribosyl)-4-imidazolecarboxamide + L-Glutamine <=> D-erythro-1-(Imidazol-4-yl)glycerol 3-phosphate + 1-(5'-Phosphoribosyl)-5-amino-4-imidazolecarboxamide + L-Glutamate (R04558, EC 4.3.2.10). Catalysed by imidazole glycerol-phosphate synthase: PHATRDRAFT_19324.
(6) D-erythro-1-(Imidazol-4-yl)glycerol 3-phosphate <=> 3-(Imidazol-4-yl)-2-oxopropyl phosphate. D-erythro-1-(Imidazol-4-yl)glycerol 3-phosphate <=> 3-(Imidazol-4-yl)-2-oxopropyl phosphate + H2O (R03457, EC 4.2.1.19). Catalysed by imidazoleglycerol-phosphate dehydratase: PHATRDRAFT_12810, PHATRDRAFT_12888.
(7) 3-(Imidazol-4-yl)-2-oxopropyl phosphate <=> L-Histidinol phosphate. L-Histidinol phosphate + 2-Oxoglutarate <=> 3-(Imidazol-4-yl)-2-oxopropyl phosphate + L-Glutamate (R03243, EC 2.6.1.9). Catalysed by histidinol-phosphate aminotransferase: PHATRDRAFT_38891.
(8) L-Histidinol phosphate <=> L-Histidinol. Reaction R03013. No gene is listed for this step.
(9) L-Histidinol <=> L-Histidinal. L-Histidinol + NAD+ <=> L-Histidinal + NADH + H+ (R03012, EC 1.1.1.23). Catalysed by phosphoribosyl-ATP pyrophosphohydrolase / phosphoribosyl-AMP cyclohydrolase / histidinol dehydrogenase: PHATR_3140.
(10) L-Histidinal <=> L-Histidine. L-Histidinal + H2O + NAD+ <=> L-Histidine + NADH + H+ (R01163, EC 1.1.1.23). Catalysed by phosphoribosyl-ATP pyrophosphohydrolase / phosphoribosyl-AMP cyclohydrolase / histidinol dehydrogenase: PHATR_3140.

Lysine biosynthesis, DAP aminotransferase pathway, aspartate => lysine (module M00527, partly present)
(1) L-Aspartate <=> 4-Phospho-L-aspartate. ATP + L-Aspartate <=> ADP + 4-Phospho-L-aspartate (R00480, EC 2.7.2.4). Catalysed by aspartate kinase: PHATRDRAFT_47956; bifunctional aspartokinase / homoserine dehydrogenase 1: PHATRDRAFT_22113.
(2) 4-Phospho-L-aspartate <=> L-Aspartate 4-semialdehyde. Reaction R02291. No gene is listed for this step.
(3) L-Aspartate 4-semialdehyde <=> (2S,4S)-4-Hydroxy-2,3,4,5-tetrahydrodipicolinate. Reaction R10147. No gene is listed for this step.
(4) (2S,4S)-4-Hydroxy-2,3,4,5-tetrahydrodipicolinate <=> 2,3,4,5-Tetrahydrodipicolinate. 2,3,4,5-Tetrahydrodipicolinate + NAD+ + H2O <=> (2S,4S)-4-Hydroxy-2,3,4,5-tetrahydrodipicolinate + NADH + H+ (R04198, EC 1.17.1.8). Catalysed by 4-hydroxy-tetrahydrodipicolinate reductase: PHATRDRAFT_4025. Alternatively: 2,3,4,5-Tetrahydrodipicolinate + NADP+ + H2O <=> (2S,4S)-4-Hydroxy-2,3,4,5-tetrahydrodipicolinate + NADPH + H+ (R04199, EC 1.17.1.8). Catalysed by 4-hydroxy-tetrahydrodipicolinate reductase: PHATRDRAFT_4025.
(5) 2,3,4,5-Tetrahydrodipicolinate <=> LL-2,6-Diaminoheptanedioate. LL-2,6-Diaminoheptanedioate + 2-Oxoglutarate <=> 2,3,4,5-Tetrahydrodipicolinate + L-Glutamate + H2O (R07613, EC 2.6.1.83). Catalysed by LL-diaminopimelate aminotransferase: PHATRDRAFT_22909.
(6) LL-2,6-Diaminoheptanedioate <=> meso-2,6-Diaminoheptanedioate (R02735, EC 5.1.1.7). Catalysed by diaminopimelate epimerase: PHATRDRAFT_34582.
(7) meso-2,6-Diaminoheptanedioate <=> L-Lysine. meso-2,6-Diaminoheptanedioate <=> L-Lysine + CO2 (R00451, EC 4.1.1.20). Catalysed by diaminopimelate decarboxylase: PHATRDRAFT_21592.

C5 isoprenoid biosynthesis, mevalonate pathway (module M00095, partly present)
(1) Acetyl-CoA <=> Acetoacetyl-CoA. 2 Acetyl-CoA <=> CoA + Acetoacetyl-CoA (R00238, EC 2.3.1.16, 2.3.1.9). Catalysed by acetyl-CoA C-acetyltransferase: PHATRDRAFT_23913; acetyl-CoA acyltransferase 2: PHATRDRAFT_45947; acetyl-CoA acyltransferase: KCT3 (PHATR_28068); acetyl-CoA acyltransferase 1: KCT1 (PHATRDRAFT_41969).
(2) Acetoacetyl-CoA + Acetyl-CoA <=> (S)-3-Hydroxy-3-methylglutaryl-CoA. (S)-3-Hydroxy-3-methylglutaryl-CoA + CoA <=> Acetyl-CoA + H2O + Acetoacetyl-CoA (R01978, EC 2.3.3.10). Catalysed by hydroxymethylglutaryl-CoA synthase: PHATRDRAFT_16649.
(3) (S)-3-Hydroxy-3-methylglutaryl-CoA <=> (R)-Mevalonate. (R)-Mevalonate + CoA + 2 NADP+ <=> (S)-3-Hydroxy-3-methylglutaryl-CoA + 2 NADPH + 2 H+ (R02082, EC 1.1.1.34). Catalysed by hydroxymethylglutaryl-CoA reductase (NADPH): PHATRDRAFT_16870.
(4) (R)-Mevalonate <=> (R)-5-Phosphomevalonate. ATP + (R)-Mevalonate <=> ADP + (R)-5-Phosphomevalonate (R02245, EC 2.7.1.36). Catalysed by mevalonate kinase: MK (PHATRDRAFT_53929).
(5) (R)-5-Phosphomevalonate <=> (R)-5-Diphosphomevalonate. Reaction R03245. No gene is listed for this step.
(6) (R)-5-Diphosphomevalonate <=> Isopentenyl diphosphate. ATP + (R)-5-Diphosphomevalonate <=> ADP + Orthophosphate + Isopentenyl diphosphate + CO2 (R01121, EC 4.1.1.33). Catalysed by diphosphomevalonate decarboxylase: MPDC (PHATRDRAFT_bd1325).
(7) Isopentenyl diphosphate <=> Dimethylallyl diphosphate. Reaction R01123 (PHATRDRAFT_12533, PHATRDRAFT_12972), as in step 8 of module M00096.

Lycopene biosynthesis, geranylgeranyl-PP => lycopene (module M00097, partly present)
(1) Geranylgeranyl diphosphate <=> Prephytoene diphosphate. 2 Geranylgeranyl diphosphate <=> Diphosphate + Prephytoene diphosphate (R02065, EC 2.5.1.32). Catalysed by 15-cis-phytoene synthase: PSY (PHATRDRAFT_56481).
(2) Prephytoene diphosphate <=> 15-cis-Phytoene. Prephytoene diphosphate <=> Diphosphate + 15-cis-Phytoene (R04218, EC 2.5.1.32). Catalysed by 15-cis-phytoene synthase: PSY.
(3) 15-cis-Phytoene <=> 15,9'-dicis-Phytofluene. Reaction R09653. No gene is listed for this step.
(4) 15,9'-dicis-Phytofluene <=> 9,15,9'-tricis-zeta-Carotene. Reaction R09654. No gene is listed for this step.
(5) 9,15,9'-tricis-zeta-Carotene <=> 9,9'-dicis-zeta-Carotene. Reaction R09655. No gene is listed for this step.
(6) 9,9'-dicis-zeta-Carotene <=> 7,9,9'-tricis-Neurosporene. 9,9'-dicis-zeta-Carotene + Quinone <=> 7,9,9'-tricis-Neurosporene + Hydroquinone (R09656, EC 1.3.5.6). Catalysed by zeta-carotene desaturase: ZDS (PHATRDRAFT_53974).
(7) 7,9,9'-tricis-Neurosporene <=> 7,9,7',9'-tetracis-Lycopene. 7,9,9'-tricis-Neurosporene + Quinone <=> 7,9,7',9'-tetracis-Lycopene + Hydroquinone (R09658, EC 1.3.5.6). Catalysed by zeta-carotene desaturase: ZDS.
(8) 7,9,7',9'-tetracis-Lycopene <=> Lycopene. Reaction R07512. No gene is listed for this step.
(9) From the product of step 2: 15-cis-Phytoene <=> all-trans-Phytofluene. Reaction R09692. No gene is listed for this step.
(10) all-trans-Phytofluene <=> all-trans-zeta-Carotene. Reaction R04787. No gene is listed for this step.
(11) all-trans-zeta-Carotene <=> all-trans-Neurosporene. all-trans-zeta-Carotene + Reduced acceptor + Oxygen <=> all-trans-Neurosporene + 2 H2O + Acceptor (R04798, EC 1.3.5.6). Catalysed by zeta-carotene desaturase: ZDS.
(12) all-trans-Neurosporene <=> Lycopene. all-trans-Neurosporene + Reduced acceptor + Oxygen <=> Lycopene + Acceptor + 2 H2O (R04800, EC 1.3.5.6). Catalysed by zeta-carotene desaturase: ZDS.

Shikimate pathway, phosphoenolpyruvate + erythrose-4P => chorismate (module M00022, partly present)
(1) Phosphoenolpyruvate + D-Erythrose 4-phosphate <=> 2-Dehydro-3-deoxy-D-arabino-heptonate 7-phosphate. Phosphoenolpyruvate + D-Erythrose 4-phosphate + H2O <=> 2-Dehydro-3-deoxy-D-arabino-heptonate 7-phosphate + Orthophosphate (R01826, EC 2.5.1.54). Catalysed by 3-deoxy-7-phosphoheptulonate synthase: AroA (PHATRDRAFT_24353).
(2) 2-Dehydro-3-deoxy-D-arabino-heptonate 7-phosphate <=> 3-Dehydroquinate. 2-Dehydro-3-deoxy-D-arabino-heptonate 7-phosphate <=> 3-Dehydroquinate + Orthophosphate (R03083, EC 4.2.3.4). Catalysed by 3-dehydroquinate synthase: AroB (PHATRDRAFT_20809).
(3) 3-Dehydroquinate <=> 3-Dehydroshikimate. Reaction R03084. No gene is listed for this step.
(4) 3-Dehydroshikimate <=> Shikimate. Reaction R02413. No gene is listed for this step.
(5) Shikimate <=> Shikimate 3-phosphate. ATP + Shikimate <=> ADP + Shikimate 3-phosphate (R02412, EC 2.7.1.71). Catalysed by shikimate kinase: PHATRDRAFT_49363.
(6) Shikimate 3-phosphate <=> 5-O-(1-Carboxyvinyl)-3-phosphoshikimate. Phosphoenolpyruvate + Shikimate 3-phosphate <=> Orthophosphate + 5-O-(1-Carboxyvinyl)-3-phosphoshikimate (R03460, EC 2.5.1.19). Catalysed by 3-phosphoshikimate 1-carboxyvinyltransferase: EPSPsy (PHATRDRAFT_18246).
(7) 5-O-(1-Carboxyvinyl)-3-phosphoshikimate <=> Chorismate. 5-O-(1-Carboxyvinyl)-3-phosphoshikimate <=> Chorismate + Orthophosphate (R01714, EC 4.2.3.5). Catalysed by chorismate synthase: PHATRDRAFT_43429.

Threonine biosynthesis, aspartate => homoserine => threonine (module M00018, partly present)
(1) L-Aspartate <=> 4-Phospho-L-aspartate. Reaction R00480 (PHATRDRAFT_47956, PHATRDRAFT_22113), as in step 1 of module M00527.
(2) 4-Phospho-L-aspartate <=> L-Aspartate 4-semialdehyde. Reaction R02291. No gene is listed for this step.
(3) L-Aspartate 4-semialdehyde <=> L-Homoserine. L-Homoserine + NAD+ <=> L-Aspartate 4-semialdehyde + NADH + H+ (R01773, EC 1.1.1.3). Catalysed by bifunctional aspartokinase / homoserine dehydrogenase 1: PHATRDRAFT_22113. Alternatively: L-Homoserine + NADP+ <=> L-Aspartate 4-semialdehyde + NADPH + H+ (R01775, EC 1.1.1.3). Catalysed by bifunctional aspartokinase / homoserine dehydrogenase 1: PHATRDRAFT_22113.
(4) L-Homoserine <=> O-Phospho-L-homoserine. ATP + L-Homoserine <=> ADP + O-Phospho-L-homoserine (R01771, EC 2.7.1.39). Catalysed by homoserine kinase: PHATRDRAFT_46461.
(5) O-Phospho-L-homoserine <=> L-Threonine. O-Phospho-L-homoserine + H2O <=> L-Threonine + Orthophosphate (R01466, EC 4.2.3.1). Catalysed by threonine synthase: PHATRDRAFT_49056.

Glyoxylate cycle (module M00012, partly present)
(1) Acetyl-CoA + Oxaloacetate <=> Citrate. Citrate + CoA <=> Acetyl-CoA + H2O + Oxaloacetate (R00351, EC 2.3.3.1). Catalysed by citrate synthase: PHATRDRAFT_30145.
(2) Citrate <=> cis-Aconitate. Reaction R01325. No gene is listed for this step.
(3) cis-Aconitate <=> Isocitrate. Reaction R01900. No gene is listed for this step.
(4) Isocitrate <=> Glyoxylate. Isocitrate <=> Succinate + Glyoxylate (R00479, EC 4.1.3.1). Catalysed by isocitrate/methylisocitrate lyase: PHATRDRAFT_51088.
(5) Acetyl-CoA + Glyoxylate <=> (S)-Malate. (S)-Malate + CoA <=> Acetyl-CoA + H2O + Glyoxylate (R00472, EC 2.3.3.9). Catalysed by malate synthase: MS (PHATRDRAFT_54478).
(6) (S)-Malate <=> Oxaloacetate. (S)-Malate + NAD+ <=> Oxaloacetate + NADH + H+ (R00342, EC 1.1.1.37). Catalysed by malate dehydrogenase: MDH (PHATRDRAFT_51297).

Ascorbate biosynthesis, plants, fructose-6P => ascorbate (module M00114, partly present)
(1) D-Fructose 6-phosphate <=> D-Mannose 6-phosphate. D-Mannose 6-phosphate <=> D-Fructose 6-phosphate (R00772, EC 5.3.1.8). Catalysed by mannose-6-phosphate isomerase: PMI1 (PHATRDRAFT_44264).
(2) D-Mannose 6-phosphate <=> D-Mannose 1-phosphate (R01818, EC 5.4.2.8). Catalysed by phosphomannomutase: PMM1 (PHATRDRAFT_28882).
(3) D-Mannose 1-phosphate <=> GDP-mannose. Reaction R00885. No gene is listed for this step.
(4) GDP-mannose <=> GDP-L-galactose (R00889, EC 5.1.3.18). Catalysed by GDP-D-mannose 3', 5'-epimerase: PHATRDRAFT_45434.
(5) GDP-L-galactose <=> beta-L-Galactose 1-phosphate. Reaction R07678. No gene is listed for this step.
(6) beta-L-Galactose 1-phosphate <=> L-Galactose. Reaction R07674. No gene is listed for this step.
(7) L-Galactose <=> L-Galactono-1,4-lactone. Reaction R07675. No gene is listed for this step.
(8) L-Galactono-1,4-lactone <=> Ascorbate. L-Galactono-1,4-lactone + 2 Ferricytochrome c <=> Ascorbate + 2 Ferrocytochrome c + 2 H+ (R00640, EC 1.3.2.3). Catalysed by L-galactono-1,4-lactone dehydrogenase: PHATRDRAFT_23292.

Ornithine-ammonia cycle (module M00978, partly present)
(1) Ammonia <=> L-Glutamine. ATP + L-Glutamate + Ammonia <=> ADP + Orthophosphate + L-Glutamine (R00253, EC 6.3.1.2). Catalysed by glutamine synthetase: GLNA (PHATRDRAFT_22357), PHATRDRAFT_51092.
(2) L-Glutamine <=> Carbamoyl phosphate. Reaction R00575. No gene is listed for this step.
(3) Carbamoyl phosphate <=> L-Citrulline. Carbamoyl phosphate + L-Ornithine <=> Orthophosphate + L-Citrulline (R01398, EC 2.1.3.3). Catalysed by ornithine carbamoyltransferase: PHATRDRAFT_30514.
(4) L-Citrulline <=> N-(L-Arginino)succinate. ATP + L-Citrulline + L-Aspartate <=> AMP + Diphosphate + N-(L-Arginino)succinate (R01954, EC 6.3.4.5). Catalysed by argininosuccinate synthase: PHATR_21116.
(5) N-(L-Arginino)succinate <=> L-Arginine. N-(L-Arginino)succinate <=> Fumarate + L-Arginine (R01086, EC 4.3.2.1). Catalysed by argininosuccinate lyase: PHATRDRAFT_34526.
(6) L-Arginine <=> CO2 + Ammonia. Reaction R13308. No gene is listed for this step.

Pantothenate biosynthesis, valine/L-aspartate => pantothenate (module M00119, partly present)
(1) L-Valine <=> 3-Methyl-2-oxobutanoic acid. Reaction R01214 (PHATRDRAFT_28585, PHATRDRAFT_32849, PHATRDRAFT_43697, PHATRDRAFT_50793), as in step 5 of module M00019.
(2) 3-Methyl-2-oxobutanoic acid <=> 2-Dehydropantoate. 5,10-Methylenetetrahydrofolate + 3-Methyl-2-oxobutanoic acid + H2O <=> Tetrahydrofolate + 2-Dehydropantoate (R01226, EC 2.1.2.11). Catalysed by 3-methyl-2-oxobutanoate hydroxymethyltransferase: PHATRDRAFT_8765.
(3) 2-Dehydropantoate <=> (R)-Pantoate. Reaction R02472. No gene is listed for this step.
(4) New starting compound: L-Aspartate <=> beta-Alanine. Reaction R00489. No gene is listed for this step.
(5) (R)-Pantoate + beta-Alanine <=> Pantothenate. ATP + (R)-Pantoate + beta-Alanine <=> AMP + Diphosphate + Pantothenate (R02473, EC 6.3.2.1). Catalysed by pantoate--beta-alanine ligase: PHATRDRAFT_22955.
